Automatically generated model for Zebrafish-Full-wt - Zebrafish-Full-wt (SimonLammmm/ad-pd-retinoid): Transport, Mitochondrial
Organism: an organism or community that the file does not name
86 reactions.
The model file names no subsystems; reactions are grouped by the subsystem or pathway that their identifiers have in BiGG, VMH, KEGG or MetaCyc, so a group may be only a fragment of its pathway.

- O2 [cytoplasm] => O2 [mitochondrial matrix]. Oxygen mitochondrial transport via diffusion, no gene assigned.
- Bicarbonate [cytoplasm] <=> 3 Bicarbonate [mitochondrial matrix]. bicarbonate transport, free diffusion, no gene assigned.
- 4-Aminobutanoate [cytoplasm] <=> 4-Aminobutanoate [mitochondrial matrix]. 4-aminobutanoate mitochondrial transport via diffusion, no gene assigned.
- H+ [cytoplasm] + Acetoacetate [cytoplasm] <=> H+ [mitochondrial matrix] + Acetoacetate [mitochondrial matrix]. Acetoacetate mitochondrial transport via H+ symport, no gene assigned.
- Acetaldehyde [mitochondrial matrix] <=> Acetaldehyde [cytoplasm]. acetaldehyde mitochondrial diffusion, no gene assigned.
- S-Adenosyl-L-methionine [cytoplasm] + S-Adenosyl-L-homocysteine [mitochondrial matrix] <=> S-Adenosyl-L-methionine [mitochondrial matrix] + S-Adenosyl-L-homocysteine [cytoplasm]. S-Adenosyl-L-methionine reversible transport, mitochondrial, no gene assigned.
- ATP [mitochondrial matrix] + ADP [cytoplasm] => ATP [cytoplasm] + ADP [mitochondrial matrix]. ADP/ATP transporter, mitochondrial (EC 2.7.4.6), no gene assigned.
- Beta-Alanine [cytoplasm] <=> Beta-Alanine [mitochondrial matrix]. Beta-alanine reversible mitochondrial transport (diffusion), no gene assigned.
- Phosphoenolpyruvate [mitochondrial matrix] + Citrate [cytoplasm] <=> Phosphoenolpyruvate [cytoplasm] + Citrate [mitochondrial matrix]. citrate transport, mitochondrial, no gene assigned.
- L-Malate [mitochondrial matrix] + Citrate [cytoplasm] <=> L-Malate [cytoplasm] + Citrate [mitochondrial matrix]. citrate transport, mitochondrial, no gene assigned.
- 2-Oxoglutarate [mitochondrial matrix] + L-Malate [cytoplasm] <=> 2-Oxoglutarate [cytoplasm] + L-Malate [mitochondrial matrix]. alpha-ketoglutarate/malate transporter, no gene assigned.
- Sulfite [mitochondrial matrix] + L-Malate [cytoplasm] <=> Sulfite [cytoplasm] + L-Malate [mitochondrial matrix]. Malate:sulfite antiport, mitochondrial, no gene assigned.
- Sulfate [mitochondrial matrix] + L-Malate [cytoplasm] <=> Sulfate [cytoplasm] + L-Malate [mitochondrial matrix]. Malate:sulfate antiport, mitochondrial, no gene assigned.
- L-Malate [cytoplasm] + Thiosulfate [mitochondrial matrix] <=> L-Malate [mitochondrial matrix] + Thiosulfate [cytoplasm]. Malate:thiosulfate antiport, mitochondrial, no gene assigned.
- Phosphate [mitochondrial matrix] + L-Malate [cytoplasm] <=> Phosphate [cytoplasm] + L-Malate [mitochondrial matrix]. malate transport, mitochondrial, no gene assigned.
- Fumarate [cytoplasm] + Thiosulfate [mitochondrial matrix] <=> Fumarate [mitochondrial matrix] + Thiosulfate [cytoplasm]. Fumarate:thiosulfate antiport, mitochondrial, no gene assigned.
- Sulfite [mitochondrial matrix] + Fumarate [cytoplasm] <=> Sulfite [cytoplasm] + Fumarate [mitochondrial matrix]. Fumarate:sulfite antiport, mitochondrial, no gene assigned.
- Sulfate [mitochondrial matrix] + Fumarate [cytoplasm] <=> Sulfate [cytoplasm] + Fumarate [mitochondrial matrix]. Fumarate:sulfate antiport, mitochondrial, no gene assigned.
- Phosphate [mitochondrial matrix] + Fumarate [cytoplasm] <=> Phosphate [cytoplasm] + Fumarate [mitochondrial matrix]. fumarate transport, mitochondrial, no gene assigned.
- L-Carnitine [mitochondrial matrix] => L-Carnitine [cytoplasm]. L-carnitine transport out of mitochondria via diffusion, no gene assigned.
- Cytidine [cytoplasm] <=> Cytidine [mitochondrial matrix]. cytidine facilated transport in mitochondria, no gene assigned.
- Deoxyguanosine [cytoplasm] <=> Deoxyguanosine [mitochondrial matrix]. deoxyguanosine transport in mitochondria, no gene assigned.
- L-Glutamine [cytoplasm] => L-Glutamine [mitochondrial matrix]. L-glutamine transport via electroneutral transporter, no gene assigned.
- L-Glutamate [cytoplasm] + H+ [cytoplasm] <=> L-Glutamate [mitochondrial matrix] + H+ [mitochondrial matrix]. L-glutamate reversible transport via proton symport, mitochondrial, no gene assigned.
- Glycerol 3-phosphate [cytoplasm] => Glycerol 3-phosphate [mitochondrial matrix]. glycerol-3-phosphate shuttle, no gene assigned.
- H2O [cytoplasm] <=> H2O [mitochondrial matrix]. H2O transport, mitochondrial, no gene assigned.
- H+ [cytoplasm] => H+ [mitochondrial matrix]. Uncoupling protein, no gene assigned.
- L-Leucine [cytoplasm] <=> L-Leucine [mitochondrial matrix]. leucine mitochondrial transport, no gene assigned.
- L-Lysine [cytoplasm] + H+ [mitochondrial matrix] <=> L-Lysine [mitochondrial matrix] + H+ [cytoplasm]. Lysine mitochondrial transport via ornithine carrier, no gene assigned.
- H+ [cytoplasm] + L-Lactate [cytoplasm] => H+ [mitochondrial matrix] + L-Lactate [mitochondrial matrix]. L-lactate transport, mitochondrial, no gene assigned.
- Ornithine [mitochondrial matrix] + H+ [cytoplasm] <=> Ornithine [cytoplasm] + H+ [mitochondrial matrix]. ornithine mitochondrial transport via proton antiport, no gene assigned.
- Ornithine [mitochondrial matrix] + H+ [cytoplasm] + L-Citrulline [cytoplasm] <=> Ornithine [cytoplasm] + H+ [mitochondrial matrix] + L-Citrulline [mitochondrial matrix]. ornithine mitochondrial transport exchange with citruline, no gene assigned.
- L-Citrulline [mitochondrial matrix] <=> L-Citrulline [cytoplasm]. citrulline mitochondrial transport via proton antiport, no gene assigned.
- H2O [cytoplasm] + ATP [cytoplasm] + Phosphatidylcholine [mitochondrial matrix] => ADP [cytoplasm] + Phosphate [cytoplasm] + H+ [cytoplasm] + Phosphatidylcholine [cytoplasm]. phosphatidylcholine flippase, no gene assigned.
- Phosphate [cytoplasm] + H+ [cytoplasm] => Phosphate [mitochondrial matrix] + H+ [mitochondrial matrix]. phosphate transporter, mitochondrial, no gene assigned.
- Pyruvate [cytoplasm] + H+ [cytoplasm] <=> Pyruvate [mitochondrial matrix] + H+ [mitochondrial matrix]. pyruvate mitochondrial transport via proton symport, no gene assigned.
- Sarcosine [cytoplasm] => Sarcosine [mitochondrial matrix]. Sarcosine transport (mitochondrial), no gene assigned.
- Thymidine [cytoplasm] <=> Thymidine [mitochondrial matrix]. thymd transport, no gene assigned.
- L-Valine [cytoplasm] <=> L-Valine [mitochondrial matrix]. Valine reversible mitochondrial transport, no gene assigned.
- H+ [cytoplasm] + (S)-3-Methyl-2-oxopentanoate [cytoplasm] => H+ [mitochondrial matrix] + (S)-3-Methyl-2-oxopentanoate [mitochondrial matrix]. 3-Methyl-2-oxopentanoate mitochondrial transport via proton symport [mitochondria], no gene assigned.
- ammonioacetone [mitochondrial matrix] => Aminoacetone [cytoplasm]. Aminoacetone transport [mitochondria], no gene assigned.
- Hydroxymethylglutaryl CoA C27H39N7O20P3S [cytoplasm] <=> Hydroxymethylglutaryl CoA C27H39N7O20P3S [mitochondrial matrix]. Hmgcoa transport mitochondria, no gene assigned.
- DADP [cytoplasm] + DCDP [mitochondrial matrix] => DADP [mitochondrial matrix] + DCDP [cytoplasm]. dADP transport via dCDP antiport, no gene assigned.
- DADP [mitochondrial matrix] + DUDP [cytoplasm] => DADP [cytoplasm] + DUDP [mitochondrial matrix]. dUDP transport via dADP antiport, no gene assigned.
- DADP [cytoplasm] + DGDP [mitochondrial matrix] => DADP [mitochondrial matrix] + DGDP [cytoplasm]. dADP transport via dGDP antiport, no gene assigned.
- DADP [mitochondrial matrix] + DTDP [cytoplasm] => DADP [cytoplasm] + DTDP [mitochondrial matrix]. dTDP transport via dADP antiport, no gene assigned.
- DADP [cytoplasm] + DUDP [mitochondrial matrix] => DADP [mitochondrial matrix] + DUDP [cytoplasm]. dADP transport via dUDP antiport, no gene assigned.
- DADP [mitochondrial matrix] + DCDP [cytoplasm] => DADP [cytoplasm] + DCDP [mitochondrial matrix]. dCDP transport via dADP antiport, no gene assigned.
- DADP [cytoplasm] + DTDP [mitochondrial matrix] => DADP [mitochondrial matrix] + DTDP [cytoplasm]. dADP transport via dTDP antiport, no gene assigned.
- DADP [mitochondrial matrix] + DGDP [cytoplasm] => DADP [cytoplasm] + DGDP [mitochondrial matrix]. dGDP transport via dADP antiport, no gene assigned.
- DGDP [mitochondrial matrix] + DUDP [cytoplasm] => DGDP [cytoplasm] + DUDP [mitochondrial matrix]. dUDP transport via dGDP antiport, no gene assigned.
- DGDP [cytoplasm] + DUDP [mitochondrial matrix] => DGDP [mitochondrial matrix] + DUDP [cytoplasm]. dGDP transport via dUDP antiport, no gene assigned.
- DGDP [mitochondrial matrix] + DTDP [cytoplasm] => DGDP [cytoplasm] + DTDP [mitochondrial matrix]. dTDP transport via dGTP antiport, no gene assigned.
- DGDP [cytoplasm] + DTDP [mitochondrial matrix] => DGDP [mitochondrial matrix] + DTDP [cytoplasm]. dGDP transport via dTDP antiport, no gene assigned.
- DGDP [mitochondrial matrix] + DCDP [cytoplasm] => DGDP [cytoplasm] + DCDP [mitochondrial matrix]. dCDP transport via dGDP antiport, no gene assigned.
- DCDP [mitochondrial matrix] + DUDP [cytoplasm] => DCDP [cytoplasm] + DUDP [mitochondrial matrix]. dUDP transport via dCDP antiport, no gene assigned.
- DCDP [cytoplasm] + DUDP [mitochondrial matrix] => DCDP [mitochondrial matrix] + DUDP [cytoplasm]. dCDP transport via dUDP antiport, no gene assigned.
- DTDP [cytoplasm] + DCDP [mitochondrial matrix] => DTDP [mitochondrial matrix] + DCDP [cytoplasm]. dTDP transport via dCDP antiport, no gene assigned.
- DTDP [mitochondrial matrix] + DCDP [cytoplasm] => DTDP [cytoplasm] + DCDP [mitochondrial matrix]. dCDP transport via dTDP antiport, no gene assigned.
- DGDP [cytoplasm] + DCDP [mitochondrial matrix] => DGDP [mitochondrial matrix] + DCDP [cytoplasm]. dGDP transport via dCDP antiport, no gene assigned.
- DGDP [mitochondrial matrix] + DUTP [cytoplasm] => DGDP [cytoplasm] + DUTP [mitochondrial matrix]. dUTP transport via dGDP antiport, no gene assigned.
- DGDP [mitochondrial matrix] + DTTP [cytoplasm] => DGDP [cytoplasm] + DTTP [mitochondrial matrix]. dTTP transport via dGDP antiport, no gene assigned.
- DGDP [mitochondrial matrix] + DCTP [cytoplasm] => DGDP [cytoplasm] + DCTP [mitochondrial matrix]. dCTP transport via dGDP antiport, no gene assigned.
- DGTP [cytoplasm] + DGDP [mitochondrial matrix] => DGTP [mitochondrial matrix] + DGDP [cytoplasm]. dGTP transport via dGDP antiport, no gene assigned.
- DATP [cytoplasm] + DGDP [mitochondrial matrix] => DATP [mitochondrial matrix] + DGDP [cytoplasm]. dATP transport via dGDP antiport, no gene assigned.
- DATP [cytoplasm] + DCDP [mitochondrial matrix] => DATP [mitochondrial matrix] + DCDP [cytoplasm]. dATP transport via dCDP antiport, no gene assigned.
- DUTP [cytoplasm] + DCDP [mitochondrial matrix] => DUTP [mitochondrial matrix] + DCDP [cytoplasm]. dUTP transport via dCDP antiport, no gene assigned.
- DTTP [cytoplasm] + DCDP [mitochondrial matrix] => DTTP [mitochondrial matrix] + DCDP [cytoplasm]. dTTP transport via dCDP antiport, no gene assigned.
- DCTP [cytoplasm] + DCDP [mitochondrial matrix] => DCTP [mitochondrial matrix] + DCDP [cytoplasm]. dCTP transport via dCDP antiport, no gene assigned.
- DGTP [cytoplasm] + DCDP [mitochondrial matrix] => DGTP [mitochondrial matrix] + DCDP [cytoplasm]. dGTP transport via dCDP antiport, no gene assigned.
- DTDP [cytoplasm] + DUDP [mitochondrial matrix] => DTDP [mitochondrial matrix] + DUDP [cytoplasm]. dTDP transport via dUDP antiport, no gene assigned.
- DTDP [mitochondrial matrix] + DUDP [cytoplasm] => DTDP [cytoplasm] + DUDP [mitochondrial matrix]. dUDP transport via dTDP antiport, no gene assigned.
- DUTP [cytoplasm] + DUDP [mitochondrial matrix] => DUTP [mitochondrial matrix] + DUDP [cytoplasm]. dUTP transport via dUDP antiport, no gene assigned.
- DTTP [cytoplasm] + DUDP [mitochondrial matrix] => DTTP [mitochondrial matrix] + DUDP [cytoplasm]. dTTP transport via dUDP antiport, no gene assigned.
- DATP [cytoplasm] + DUDP [mitochondrial matrix] => DATP [mitochondrial matrix] + DUDP [cytoplasm]. dATP transport via dUDP antiport, no gene assigned.
- DCTP [cytoplasm] + DUDP [mitochondrial matrix] => DCTP [mitochondrial matrix] + DUDP [cytoplasm]. dCTP transport via dUDP antiport, no gene assigned.
- DGTP [cytoplasm] + DUDP [mitochondrial matrix] => DGTP [mitochondrial matrix] + DUDP [cytoplasm]. dGTP transport via dUDP antiport, no gene assigned.
- DTDP [mitochondrial matrix] + DUTP [cytoplasm] => DTDP [cytoplasm] + DUTP [mitochondrial matrix]. dUTP transport via dTDP antiport, no gene assigned.
- DTDP [mitochondrial matrix] + DTTP [cytoplasm] => DTDP [cytoplasm] + DTTP [mitochondrial matrix]. dTTP transport via dTDP antiport, no gene assigned.
- DATP [cytoplasm] + DTDP [mitochondrial matrix] => DATP [mitochondrial matrix] + DTDP [cytoplasm]. dATP transport via dTDP antiport, no gene assigned.
- DGTP [cytoplasm] + DTDP [mitochondrial matrix] => DGTP [mitochondrial matrix] + DTDP [cytoplasm]. dGTP transport via dTDP antiport, no gene assigned.
- DADP [mitochondrial matrix] + DUTP [cytoplasm] => DADP [cytoplasm] + DUTP [mitochondrial matrix]. dUTP transport via dADP antiport, no gene assigned.
- DADP [mitochondrial matrix] + DTTP [cytoplasm] => DADP [cytoplasm] + DTTP [mitochondrial matrix]. dTTP transport via dADP antiport, no gene assigned.
- DADP [mitochondrial matrix] + DCTP [cytoplasm] => DADP [cytoplasm] + DCTP [mitochondrial matrix]. dCTP transport via dADP antiport, no gene assigned.
- DADP [mitochondrial matrix] + DGTP [cytoplasm] => DADP [cytoplasm] + DGTP [mitochondrial matrix]. dGTP transport via dADP antiport, no gene assigned.
- DATP [cytoplasm] + DADP [mitochondrial matrix] => DATP [mitochondrial matrix] + DADP [cytoplasm]. dATP transport via dADP antiport, no gene assigned.